Putative Transporters in Klebsiella aerogenes KCTC 2190
Subsystem of EMBL GEMs Klebsiella aerogenes KCTC 2190, a genome-scale metabolic model of Klebsiella aerogenes KCTC 2190. It holds 4 reactions and 4 genes.
The model file names no subsystems; reactions are grouped by the subsystem or pathway that their identifiers have in BiGG, VMH, KEGG or MetaCyc, so a group may be only a fragment of its pathway.

- Cyanate [extracellular space] + H+ [extracellular space] => Cyanate [cytosol] + H+ [cytosol]. Cyanate transport via proton symport, encoded by YP_004590267.1.
- D-Galactarate [extracellular space] + H+ [extracellular space] <=> D-Galactarate [cytosol] + H+ [cytosol]. D-galactarte transport via proton symport, reversible, encoded by YP_004593627.1.
- D-Glucarate [extracellular space] + H+ [extracellular space] <=> D-Glucarate [cytosol] + H+ [cytosol]. D-glucarate transport via proton symport, reversible, encoded by YP_004590613.1 or YP_004593627.1.
- H+ [extracellular space] + Phenylpropanoate [extracellular space] <=> H+ [cytosol] + Phenylpropanoate [cytosol]. 3-phenylpropionate transport via proton symport, reversible, encoded by YP_004590381.1.

Genes: YP_004590267.1, YP_004593627.1, YP_004590613.1, YP_004590381.1